One subsystem of Model Exported from COBRA Toolbox (computer-aided-biotech/iMN22HE), a genome-scale metabolic model of an organism or community that the file does not name: 24 reactions and 97 genes.

1. Alcohol dehydrogenase (ethanol, NADP), EC 1.1.1.1, 1.1.1.184, 1.1.1.2
   Nicotinamide adenine dinucleotide phosphate + Ethanol <=> H+ + Nicotinamide adenine dinucleotide phosphate - reduced + Acetaldehyde  (cytosol)
   Genes: ANME2D_RS00510

2. Aldehyde dehydrogenase (NAD), EC 1.2.1.3, 1.2.1.5
   Nicotinamide adenine dinucleotide + H2O + Acetaldehyde => Nicotinamide adenine dinucleotide - reduced + 2 H+ + Acetate  (cytosol)
   Genes: ANME2D_RS10925 or ANME2D_RS16175

3. acetate kinase, EC 2.7.2.1, 2.7.2.15
   ATP + Acetate <=> ADP + Acetyl phosphate  (cytosol)

4. Acetyl-CoA synthetase (ADP-forming), EC 6.2.1.1
   Phosphate + ADP + Acetyl-CoA <=> ATP + Coenzyme A + Acetate  (cytosol)
   Genes: ANME2D_RS14820

5. Acetaldehyde: ferredoxin oxidoreductase
   H2O + 2 ferredoxin (oxidized) 2[4Fe-4S] + Acetaldehyde <=> 3 H+ + 2 ferredoxin (reduced) 2[4Fe-4S] + Acetate  (cytosol)
   Genes: ANME2D_RS04370 or ANME2D_RS15940 or ANME2D_RS01985

6. Heterodisulfide reductase II
   2 ferredoxin (reduced) 2[4Fe-4S] + coenzyme b + coenzyme m + 2 coenzyme ferredoxin 420-2 (oxidized) => 2 ferredoxin (oxidized) 2[4Fe-4S] + 2 coenzyme ferredoxin 420-2 (reduced) + heterodisulfide  (cytosol)
   Genes: (ANME2D_RS10325 or ANME2D_RS10315 or ANME2D_RS12170) and (ANME2D_RS10310 or ANME2D_RS12165 or ANME2D_RS14910) and ANME2D_RS14915 and ANME2D_RS10335 and (ANME2D_RS10330 or ANME2D_RS10320)

7. coenzyme F420-dependent N5 N(10)-methenyltetrahydromethanopterin reductase
   coenzyme ferredoxin 420-2 (oxidized) + 5-Methyl-H4MPT <=> coenzyme ferredoxin 420-2 (reduced) + 5,10-Methylenetetrahydromethanopterin  (cytosol)
   Genes: ANME2D_RS10815

8. coenzyme F420-dependent N5 N(10)-methenyltetrahydromethanopterin dehydrogenase
   H+ + coenzyme ferredoxin 420-2 (oxidized) + 5,10-Methylenetetrahydromethanopterin <=> coenzyme ferredoxin 420-2 (reduced) + 5,10-Methenyltetrahydromethanopterin  (cytosol)
   Genes: ANME2D_RS07860

9. f420-dependent NADP reductase
   Nicotinamide adenine dinucleotide phosphate + coenzyme ferredoxin 420-2 (reduced) <=> H+ + Nicotinamide adenine dinucleotide phosphate - reduced + coenzyme ferredoxin 420-2 (oxidized)  (cytosol)
   Genes: ANME2D_RS00455 or ANME2D_RS06500

10. F420H2:quinone oxidoreductase
   3 H+ [cytosol] + menaquinone [cytosol] + coenzyme ferredoxin 420-2 (reduced) [cytosol] => menaquinol [cytosol] + coenzyme ferredoxin 420-2 (oxidized) [cytosol] + 3 H+ [extracellular or extracellular ]
   Genes: ANME2D_RS04645 and ANME2D_RS04705 and ANME2D_RS04700 and ANME2D_RS04695 and ANME2D_RS04690 and ANME2D_RS04685 and ANME2D_RS04680 and ANME2D_RS04675 and ANME2D_RS04670 and ANME2D_RS04665 and ANME2D_RS04660 and ANME2D_RS04655 and ANME2D_RS04650

11. quinol:ferricytochrome-c oxidoreductase
   2 H+ [cytosol] + menaquinol [cytosol] + 2 ferricytochrome c [cytosol] => menaquinone [cytosol] + 4 H+ [extracellular or extracellular ] + 2 ferrocytochrome c [cytosol]
   Genes: ANME2D_RS15460 or ANME2D_RS15465

12. nitrate reductase (cytochrome)
   2 H+ [cytosol] + Nitrate [extracellular or extracellular ] + 2 ferrocytochrome c [cytosol] => H2O [cytosol] + Nitrite [extracellular or extracellular ] + 2 ferricytochrome c [cytosol]
   Genes: (ANME2D_RS13350 or ANME2D_RS16480) and ANME2D_RS16485

13. nitrite reductase
   2 H+ [cytosol] + 3 menaquinol [cytosol] + Nitrite [extracellular or extracellular ] => 2 H2O [cytosol] + 3 menaquinone [cytosol] + Ammonium [extracellular or extracellular ]
   Genes: ANME2D_RS14845 or ANME2D_RS14840 or ANME2D_RS01605 or ANME2D_RS15785 or ANME2D_RS15790 or ANME2D_RS02865 or ANME2D_RS02885 or ANME2D_RS12645

14. Heterodisulfide reductase
   menaquinone [cytosol] + coenzyme b [cytosol] + coenzyme m [cytosol] + 2 H+ [extracellular or extracellular ] => 2 H+ [cytosol] + menaquinol [cytosol] + heterodisulfide [cytosol]
   Genes: (ANME2D_RS13345 or ANME2D_RS13355) and (ANME2D_RS13350 or ANME2D_RS13360)

15. Methyl-coenzyme M reductase
   heterodisulfide + methane <=> coenzyme b + methylcoenzyme m  (cytosol)
   Genes: ANME2D_RS05345 or ANME2D_RS05350 or ANME2D_RS05335

16. soluble Methyl-H4MPT:coenzyme-M methyltransferase
   5,6,7,8-tetrahydromethanopterin [cytosol] + 2 Sodium [extracellular or extracellular ] + methylcoenzyme m [cytosol] <=> coenzyme m [cytosol] + 5-Methyl-H4MPT [cytosol] + 2 Sodium [cytosol]
   Genes: (ANME2D_RS02350 or ANME2D_RS04135) and (ANME2D_RS02345 or ANME2D_RS04130) and (ANME2D_RS02340 or ANME2D_RS04125) and (ANME2D_RS02355 or ANME2D_RS04120) and (ANME2D_RS04115 or ANME2D_RS02330) and (ANME2D_RS02335 or ANME2D_RS04140) and (ANME2D_RS02360 or ANME2D_RS17265) and (ANME2D_RS02365 or ANME2D_RS04145)

17. carbon monoxide dehydrogenase / acetyl-CoA synthase 2
   Coenzyme A + 5-Methyl-H4MPT + Carbon monoxide => Acetyl-CoA + 5,6,7,8-tetrahydromethanopterin  (cytosol)
   Genes: ANME2D_RS05800

18. formylmethanofuran:H4MPT N-formyltransferase (b)
   Methanofuran b + 5-Formyl-H4MPT <=> 5,6,7,8-tetrahydromethanopterin + formylmethanofuran b  (cytosol)
   Genes: ANME2D_RS03075

19. formylmethylfuran dehydrogenase
   H2O + 2 ferredoxin (oxidized) 2[4Fe-4S] + formylmethanofuran b <=> 2 H+ + CO2 + 2 ferredoxin (reduced) 2[4Fe-4S] + Methanofuran b  (cytosol)
   Genes: ANME2D_RS08075 and (ANME2D_RS08070 or ANME2D_RS09290) and (ANME2D_RS07840 or ANME2D_RS07900 or ANME2D_RS08080) and (ANME2D_RS08065 or ANME2D_RS09285) and ANME2D_RS01930

20. carbon monoxide dehydrogenase / acetyl-CoA synthase 2
   2 H+ + CO2 + 2 ferredoxin (reduced) 2[4Fe-4S] <=> H2O + 2 ferredoxin (oxidized) 2[4Fe-4S] + Carbon monoxide  (cytosol)
   Genes: (ANME2D_RS05790 or ANME2D_RS05795) and (ANME2D_RS02495 or ANME2D_RS09295) and ANME2D_RS02500

21. formaldehyde-activating enzyme
   5,6,7,8-tetrahydromethanopterin + Formaldehyde <=> H2O + 5,10-Methylenetetrahydromethanopterin  (cytosol)
   Genes: ANME2D_RS14785

22. Methenyl-H4MPt cyclohydrolase
   H2O + 5,10-Methenyltetrahydromethanopterin <=> H+ + 5-Formyl-H4MPT  (cytosol)
   Genes: ANME2D_RS13325

23. formate dehydrogenase, EC 1.2.1.2
   Nicotinamide adenine dinucleotide + Formate <=> Nicotinamide adenine dinucleotide - reduced + CO2  (cytosol)
   Genes: ANME2D_RS01915 or ANME2D_RS07645

24. ATP synthase (four protons for one ATP), EC 3.6.3.14
   Phosphate [cytosol] + ADP [cytosol] + H+ [extracellular or extracellular ] + 3 Sodium [extracellular or extracellular ] <=> H2O [cytosol] + ATP [cytosol] + 3 Sodium [cytosol]
   Genes: ANME2D_RS09910 and ANME2D_RS09905 and (ANME2D_RS09920 or ANME2D_RS17660) and ANME2D_RS09900 and ANME2D_RS09925 and ANME2D_RS09915 and ANME2D_RS09935

Genes: ANME2D_RS13345, ANME2D_RS13355, ANME2D_RS13350, ANME2D_RS13360, ANME2D_RS10325, ANME2D_RS10315, ANME2D_RS12170, ANME2D_RS10310, ANME2D_RS12165, ANME2D_RS14910, ANME2D_RS14915, ANME2D_RS10335, ANME2D_RS10330, ANME2D_RS10320, ANME2D_RS05345, ANME2D_RS05350, ANME2D_RS05335, ANME2D_RS02350, ANME2D_RS04135, ANME2D_RS02345, ANME2D_RS04130, ANME2D_RS02340, ANME2D_RS04125, ANME2D_RS02355, ANME2D_RS04120, ANME2D_RS04115, ANME2D_RS02330, ANME2D_RS02335, ANME2D_RS04140, ANME2D_RS02360, ANME2D_RS17265, ANME2D_RS02365, ANME2D_RS04145, ANME2D_RS10815, ANME2D_RS07860, ANME2D_RS13325, ANME2D_RS03075, ANME2D_RS08075, ANME2D_RS08070, ANME2D_RS09290, ANME2D_RS07840, ANME2D_RS07900, ANME2D_RS08080, ANME2D_RS08065, ANME2D_RS09285, ANME2D_RS01930, ANME2D_RS05790, ANME2D_RS05795, ANME2D_RS02495, ANME2D_RS09295, ANME2D_RS02500, ANME2D_RS05800, ANME2D_RS14820, ANME2D_RS10925, ANME2D_RS16175, ANME2D_RS04370, ANME2D_RS15940, ANME2D_RS01985, ANME2D_RS00510, ANME2D_RS14785, ANME2D_RS01915, ANME2D_RS07645, ANME2D_RS00455, ANME2D_RS06500, ANME2D_RS04645, ANME2D_RS04705, ANME2D_RS04700, ANME2D_RS04695, ANME2D_RS04690, ANME2D_RS04685, ANME2D_RS04680, ANME2D_RS04675, ANME2D_RS04670, ANME2D_RS04665, ANME2D_RS04660, ANME2D_RS04655, ANME2D_RS04650, ANME2D_RS09910, ANME2D_RS09905, ANME2D_RS09920, ANME2D_RS17660, ANME2D_RS09900, ANME2D_RS09925, ANME2D_RS09915, ANME2D_RS09935, ANME2D_RS15460, ANME2D_RS15465, ANME2D_RS16480, ANME2D_RS16485, ANME2D_RS14845, ANME2D_RS14840, ANME2D_RS01605, ANME2D_RS15785, ANME2D_RS15790, ANME2D_RS02865, ANME2D_RS02885, ANME2D_RS12645

Subsystem: Methanogenesis